Cecum.out.p_ctg.gfa.seq.fa.len.circular.fa.045 (ParkinsonLab/ChickenGIT_modeling): FUCDEGRA-NP
Organism: an organism or community that the file does not name
4 reactions and 2 genes.

1. 1,2-Ethanediol:NAD+ oxidoreductase (rxn01305_c0), EC 1.1.1.77
   NAD + 1,2-Ethanediol ⇌ H+ + NADH + Glycolaldehyde  (cytosol)
   Genes: Cecum_out_p_ctg_gfa_seq_fa_len_circular__1161995_1160847 or Cecum_out_p_ctg_gfa_seq_fa_len_circular__1209073_1206518

2. Propane-1,2-diol:NAD+ oxidoreductase (rxn01615_c0), EC 1.1.1.77
   NAD + 1,2-Propanediol ⇌ H+ + NADH + L-Lactaldehyde  (cytosol)
   Genes: Cecum_out_p_ctg_gfa_seq_fa_len_circular__1161995_1160847 or Cecum_out_p_ctg_gfa_seq_fa_len_circular__1209073_1206518

3. (S)-Propane-1,2-diol:NAD+ oxidoreductase (rxn15317_c0), EC 1.1.1.77
   NAD + (2S)-propane-1,2-diol ⇌ H+ + NADH + L-Lactaldehyde  (cytosol)
   Genes: Cecum_out_p_ctg_gfa_seq_fa_len_circular__1161995_1160847 or Cecum_out_p_ctg_gfa_seq_fa_len_circular__1209073_1206518

4. (R)-Propane-1,2-diol:NAD+ oxidoreductase (rxn02209_c0), EC 1.1.1.77
   NAD + (R)-1,2-Propanediol ⇌ H+ + NADH + D-Lactaldehyde  (cytosol)
   Genes: Cecum_out_p_ctg_gfa_seq_fa_len_circular__1161995_1160847 or Cecum_out_p_ctg_gfa_seq_fa_len_circular__1209073_1206518

Genes: Cecum_out_p_ctg_gfa_seq_fa_len_circular__1161995_1160847, Cecum_out_p_ctg_gfa_seq_fa_len_circular__1209073_1206518